A KEGG organism pathway
Organism: Pseudonocardia sp. EC080610-09 (Prokaryotes > Bacteria > Actinomycetota > Pseudonocardia)
The steps and any description are KEGG's general ones. This genome's genes are matched to them by orthology.

Genes
* AD006_16590: preprotein translocase subunit SecD [K03072]
* AD006_22405: preprotein translocase subunit SecD [K12257]
* AD006_09190: preprotein translocase subunit SecE [K03073]
* AD006_16960: preprotein translocase subunit SecG [K03075]
* AD006_09480: preprotein translocase subunit SecY [K03076]
* AD006_16585: hypothetical protein [K03210]
* AD006_20830: preprotein translocase subunit YidC [K03217]
* AD006_05570: preprotein translocase subunit YidC [K03217]
* AD006_10435: preprotein translocase subunit SecA [K03070; EC 7.4.2.8]
* AD006_26275: cell division protein FtsY [K03110]
* AD006_26245: signal recognition particle [K03106; EC 3.6.5.4]
* AD006_07685: preprotein translocase subunit SecA [K03116]
* AD006_18905: preprotein translocase subunit TatA [K03116]
* AD006_23965: preprotein translocase subunit TatA [K03116]
* AD006_01045: preprotein translocase subunit TatB [K03117]
* AD006_18910: preprotein translocase subunit TatC [K03118]
* AD006_25280: hypothetical protein [K03205; EC 7.4.2.8]

The pathway described above: Bacterial secretion system - Pseudonocardia sp. EC080610-09
KEGG pathway pseq03070
Class: Environmental Information Processing > Membrane transport
